Purine and pyrimidine metabolism in Lactiplantibacillus plantarum WCFS1
Subsystem of Model Exported from COBRA Toolbox (Aruldoss-Immanuel/Community_model), a genome-scale metabolic model of Lactiplantibacillus plantarum WCFS1. It holds 141 reactions and 77 genes.

1. adenylate kinase, EC 2.7.4.3
   ATP + AMP <=> 2 ADP  (cytoplasm)
   Genes: lp_1058

2. adenylate kinase (Inorganic triphosphate), EC 2.7.4.3
   AMP + Inorganic triphosphate <=> ADP + Diphosphate  (cytoplasm)
   Genes: lp_1058

3. adenylyl-sulfate kinase, EC 2.7.1.25
   ATP + Adenosine 5-phosphosulfate => ADP + H+ + 3-Phosphoadenylyl sulfate  (cytoplasm)
   Genes: lp_1379

4. carbamoyl-phosphate synthase (glutamine-hydrolysing), EC 6.3.5.5
   2 ATP + H2O + L-Glutamine + Bicarbonate => 2 ADP + 2 H+ + Phosphate + L-Glutamate + Carbamoyl phosphate  (cytoplasm)
   Genes: (lp_2700 or lp_1784) and (lp_2701 or lp_1783) and lp_0526 and lp_0527

5. carbamoyl-phosphate synthase, EC 6.3.5.5
   2 ATP + Ammonium + Bicarbonate => 2 ADP + 2 H+ + Phosphate + Carbamoyl phosphate  (cytoplasm)
   Genes: (lp_2700 or lp_1784) and (lp_2701 or lp_1783) and lp_0526 and lp_0527

6. Cytosine deaminase, EC 3.5.4.1
   H2O + H+ + Cytosine => Ammonium + Uracil  (cytoplasm)
   Genes: lp_0696

7. purine-nucleoside phosphatase (deoxyuridine), EC 2.4.2.1
   Phosphate + Deoxyuridine <=> Uracil + 2-Deoxy-D-ribose 1-phosphate  (cytoplasm)
   Genes: lp_0125

8. phosphopentomutase (deoxyribose), EC 5.4.2.7
   2-Deoxy-D-ribose 1-phosphate <=> 2-Deoxy-D-ribose 5-phosphate  (cytoplasm)

9. purine-nucleoside phosphorylase (Deoxyadenosine), EC 2.4.2.1
   Phosphate + Deoxyadenosine <=> Adenine + 2-Deoxy-D-ribose 1-phosphate  (cytoplasm)
   Genes: lp_0125

10. purine-nucleoside phosphorylase (Deoxyguanosine), EC 2.4.2.1
   Phosphate + Deoxyguanosine <=> 2-Deoxy-D-ribose 1-phosphate + Guanine  (cytoplasm)
   Genes: lp_0125

11. purine-nucleoside phosphorylase (Deoxyinosine), EC 2.4.2.1
   Phosphate + Deoxyinosine <=> Hypoxanthine + 2-Deoxy-D-ribose 1-phosphate  (cytoplasm)
   Genes: lp_0125

12. hypoxanthine phosphoribosyltransferase (Hypoxanthine), EC 2.4.2.8
   Hypoxanthine + 5-Phospho-alpha-D-ribose 1-diphosphate => Diphosphate + IMP  (cytoplasm)
   Genes: lp_0546

13. adenylosuccinate synthetase, EC 6.3.4.4
   L-Aspartate + GTP + IMP => 2 H+ + Phosphate + N6-(1,2-Dicarboxyethyl)-AMP + GDP  (cytoplasm)
   Genes: lp_3270

14. adenylosuccinate lyase, EC 4.3.2.2
   N6-(1,2-Dicarboxyethyl)-AMP => AMP + Fumarate  (cytoplasm)
   Genes: lp_3269

15. (S)-dihydroorotate:fumarate oxidoreductase, EC 1.3.98.1
   Fumarate + (S)-Dihydroorotate <=> Orotate + Succinate  (cytoplasm)
   Genes: lp_2699

16. dihydoorotic acid dehydrogenase (NAD), EC 1.3.1.14
   NAD+ + (S)-Dihydroorotate <=> H+ + NADH + Orotate  (cytoplasm)
   Genes: lp_2699

17. orotate phosphoribosyltransferase, EC 2.4.2.10
   Diphosphate + Orotidine 5-phosphate <=> 5-Phospho-alpha-D-ribose 1-diphosphate + Orotate  (cytoplasm)
   Genes: lp_2697

18. Dihydoorotic acid dehydrogenase, EC 1.3.3.1
   O2 + (S)-Dihydroorotate <=> Hydrogen peroxide + Orotate  (cytoplasm)
   Genes: lp_2699

19. adenine phosphoribosyltransferase, EC 2.4.2.7
   Adenine + 5-Phospho-alpha-D-ribose 1-diphosphate => AMP + Diphosphate  (cytoplasm)
   Genes: lp_2086

20. glutamine phosphoribosyldiphosphate amidotransferase, EC 2.4.2.14
   H2O + L-Glutamine + 5-Phospho-alpha-D-ribose 1-diphosphate => L-Glutamate + Diphosphate + 5-Phospho-beta-D-ribosylamine  (cytoplasm)
   Genes: lp_2723

21. phosphoribosylglycinamide synthetase, EC 6.3.4.13
   ATP + Glycine + 5-Phospho-beta-D-ribosylamine => ADP + H+ + Phosphate + N1-(5-Phospho-D-ribosyl)glycinamide  (cytoplasm)
   Genes: lp_2719

22. guanine phosphoribosyltransferase, EC 2.4.2.8
   5-Phospho-alpha-D-ribose 1-diphosphate + Guanine => Diphosphate + GMP  (cytoplasm)
   Genes: lp_0546

23. guanylate kinase (GMP:ATP), EC 2.7.4.8
   ATP + GMP <=> ADP + GDP  (cytoplasm)
   Genes: lp_1612 or lp_0866

24. guanylate kinase (GMP:dATP), EC 2.7.4.8
   dATP + GMP <=> GDP + dADP  (cytoplasm)
   Genes: lp_1612 or lp_0866

25. deoxyadenylate kinase, EC 2.7.4.11
   ATP + dAMP <=> ADP + dADP  (cytoplasm)
   Genes: lp_1058

26. nucleoside-diphosphate kinase (ATP:dADP), EC 2.7.4.6
   ATP + dADP <=> ADP + dATP  (cytoplasm)
   Genes: lp_0242

27. Nucleoside triphosphate pyrophosphorylase (datp), EC 3.6.1.19
   H2O + dATP => H+ + Diphosphate + dAMP  (cytoplasm)
   Genes: lp_0119 or lp_2114

28. 2'-Deoxyadenosine 5'-monophosphate phosphohydrolase, EC 3.1.3.5
   H2O + dAMP => Phosphate + Deoxyadenosine  (cytoplasm)
   Genes: lp_2237

29. deoxyadenosine kinase, EC 2.7.1.76
   ATP + Deoxyadenosine => ADP + H+ + dAMP  (cytoplasm)
   Genes: lp_1329 or lp_1011

30. dATP cytidine 5 phosphotransferase, EC 2.7.1.48
   Cytidine + dATP <=> H+ + CMP + dADP  (cytoplasm)
   Genes: lp_1562

31. dATP uridine 5 phosphotransferase, EC 2.7.1.48
   dATP + Uridine <=> H+ + UMP + dADP  (cytoplasm)
   Genes: lp_1562

32. 5'-nucleotidase (UMP), EC 3.1.3.5
   H2O + UMP => Phosphate + Uridine  (cytoplasm)
   Genes: lp_2237

33. pyrimidine nucleosidase (uridine), EC 3.2.2.8
   H2O + Uridine => Uracil + D-Ribose  (cytoplasm)
   Genes: lp_3615

34. N-ribosylnicotinamide ribohydrolase, EC 3.2.2.1
   H2O + N_Ribosylnicotinamide <=> Nicotinamide + D-Ribose  (cytoplasm)
   Genes: lp_2591 or lp_2825

35. uracil phosphoribosyltransferase, EC 2.4.2.9
   5-Phospho-alpha-D-ribose 1-diphosphate + Uracil => UMP + Diphosphate  (cytoplasm)
   Genes: lp_2374

36. uridylate kinase (UMP), EC 2.7.4.9
   ATP + UMP => ADP + UDP  (cytoplasm)
   Genes: lp_2053

37. UTP uridine 5 phosphotransferase, EC 2.7.1.48
   UTP + Uridine <=> H+ + UMP + UDP  (cytoplasm)
   Genes: lp_1562

38. dTTP uridine 5 phosphotransferase, EC 2.7.1.48
   dTTP + Uridine <=> H+ + UMP + dTDP  (cytoplasm)
   Genes: lp_1562

39. dTMP kinase, EC 2.7.4.9
   ATP + dTMP <=> ADP + dTDP  (cytoplasm)
   Genes: lp_0703

40. nucleoside-diphosphate kinase (ATP:dTDP), EC 2.7.4.6
   ATP + dTDP <=> ADP + dTTP  (cytoplasm)
   Genes: lp_0242

41. Nucleoside triphosphate pyrophosphorylase (dttp), EC 3.6.1.19
   H2O + dTTP => H+ + Diphosphate + dTMP  (cytoplasm)
   Genes: lp_0119 or lp_2114

42. 5'-nucleotidase (dTMP), EC 3.1.3.5
   H2O + dTMP => Phosphate + Thymidine  (cytoplasm)
   Genes: lp_2237

43. thymidine kinase (ATP:thymidine), EC 2.7.1.21
   ATP + Thymidine => ADP + H+ + dTMP  (cytoplasm)
   Genes: lp_2379

44. thymidine kinase (GTP:Thymidine), EC 2.7.1.21
   GTP + Thymidine => H+ + GDP + dTMP  (cytoplasm)
   Genes: lp_2379

45. dTTP cytidine 5 phosphotransferase, EC 2.7.1.48
   Cytidine + dTTP <=> H+ + CMP + dTDP  (cytoplasm)
   Genes: lp_1562

46. dCTP uridine 5 phosphotransferase, EC 2.7.1.48
   dCTP + Uridine <=> H+ + UMP + dCDP  (cytoplasm)
   Genes: lp_1562

47. cytidylate kinase (dCMP), EC 2.7.4.14
   ATP + dCMP <=> ADP + dCDP  (cytoplasm)
   Genes: lp_1883

48. nucleoside-diphosphate kinase (ATP:dCDP), EC 2.7.4.6
   ATP + dCDP <=> ADP + dCTP  (cytoplasm)
   Genes: lp_0242

49. Nucleoside triphosphate pyrophosphorylase (dctp), EC 3.6.1.19
   H2O + dCTP => H+ + Diphosphate + dCMP  (cytoplasm)
   Genes: lp_0119 or lp_2114

50. deoxycytidine kinase, EC 2.7.1.74
   ATP + Deoxycytidine <=> ADP + H+ + dCMP  (cytoplasm)
   Genes: lp_1562

51. dCMP deaminase, EC 3.5.4.12
   H2O + H+ + dCMP => Ammonium + dUMP  (cytoplasm)
   Genes: lp_2130

52. 2'-Deoxyuridine 5'-monophosphate phosphohydrolase, EC 3.1.3.5
   H2O + dUMP => Phosphate + Deoxyuridine  (cytoplasm)
   Genes: lp_2237

53. deoxyuridine kinase (ATP:Deoxyuridine), EC 2.7.1.21
   ATP + Deoxyuridine => ADP + H+ + dUMP  (cytoplasm)
   Genes: lp_2379

54. thymidylate synthase, EC 2.1.1.45
   dUMP + 5,10-Methylenetetrahydrofolate => 7,8-Dihydrofolate + dTMP  (cytoplasm)
   Genes: lp_1870

55. uridylate kinase (dUMP), EC 2.7.4.9
   ATP + dUMP => ADP + dUDP  (cytoplasm)
   Genes: lp_2053

56. nucleoside-diphosphate kinase (ATP:dUDP), EC 2.7.4.6
   ATP + dUDP <=> ADP + dUTP  (cytoplasm)
   Genes: lp_0242

57. dUTP diphosphatase, EC 3.6.1.23
   H2O + dUTP => H+ + Diphosphate + dUMP  (cytoplasm)
   Genes: lp_0604 or lp_1585

58. dUTP cytidine 5 phosphotransferase, EC 2.7.1.48
   Cytidine + dUTP <=> H+ + CMP + dUDP  (cytoplasm)
   Genes: lp_1562

59. dUTP uridine 5 phosphotransferase, EC 2.7.1.48
   dUTP + Uridine <=> H+ + UMP + dUDP  (cytoplasm)
   Genes: lp_1562

60. dGTP uridine 5 phosphotransferase, EC 2.7.1.48
   dGTP + Uridine <=> H+ + UMP + dGDP  (cytoplasm)
   Genes: lp_1562

61. nucleoside-diphosphate kinase (ATP:dGDP), EC 2.7.4.6
   ATP + dGDP <=> ADP + dGTP  (cytoplasm)
   Genes: lp_0242

62. dGTP cytidine 5 phosphotransferase, EC 2.7.1.48
   Cytidine + dGTP <=> H+ + CMP + dGDP  (cytoplasm)
   Genes: lp_1562

63. deoxyguanylate kinase (dGMP:ATP), EC 2.7.4.8
   ATP + dGMP <=> ADP + dGDP  (cytoplasm)
   Genes: lp_1612

64. 2'-Deoxycytidine 5'-monophosphate phosphohydrolase, EC 3.1.3.5
   H2O + dCMP => Phosphate + Deoxycytidine  (cytoplasm)
   Genes: lp_2237

65. dCTP cytidine 5 phosphotransferase, EC 2.7.1.48
   Cytidine + dCTP <=> H+ + CMP + dCDP  (cytoplasm)
   Genes: lp_1562

66. uridine kinase (ATP:Uridine), EC 2.7.1.48
   ATP + Uridine => ADP + H+ + UMP  (cytoplasm)
   Genes: lp_1562

67. uridine kinase (GTP:Uridine), EC 2.7.1.48
   GTP + Uridine => H+ + UMP + GDP  (cytoplasm)
   Genes: lp_1562

68. uridine kinase (ITP:Uridine), EC 2.7.1.48
   ITP + Uridine => H+ + UMP + IDP  (cytoplasm)
   Genes: lp_1562

69. nucleoside-diphophate kinase (ATP:IDP), EC 2.7.4.6
   ATP + IDP <=> ADP + ITP  (cytoplasm)
   Genes: lp_0242

70. cytidine kinase (ITP), EC 2.7.1.48
   Cytidine + ITP => H+ + CMP + IDP  (cytoplasm)
   Genes: lp_1562

71. Nucleoside triphosphate pyrophosphorylase (itp), EC 3.6.1.19
   H2O + ITP => H+ + Diphosphate + IMP  (cytoplasm)
   Genes: lp_0119 or lp_2114

72. IMP cyclohydrolase, EC 3.5.4.10
   H2O + IMP <=> 5-Formamido-1-(5-phospho-D-ribosyl)imidazole-4-carboxamide  (cytoplasm)
   Genes: lp_2720

73. IMP dehydrogenase, EC 1.1.1.205
   H2O + NAD+ + IMP => H+ + NADH + Xanthosine 5-phosphate  (cytoplasm)
   Genes: lp_3194

74. GMP synthase (glutamine-hydrolysing), EC 6.3.5.2
   ATP + H2O + L-Glutamine + Xanthosine 5-phosphate => 2 H+ + L-Glutamate + AMP + Diphosphate + GMP  (cytoplasm)
   Genes: lp_0914 or lp_0117 or lp_0073

75. GMP reductase, EC 1.7.1.7
   2 H+ + NADPH + GMP => NADP+ + Ammonium + IMP  (cytoplasm)
   Genes: lp_3271

76. 5'-nucleotidase (IMP), EC 3.1.3.5
   H2O + IMP => Phosphate + Inosine  (cytoplasm)
   Genes: lp_2237

77. purine nucleosidase (inosine), EC 3.2.2.1
   H2O + Inosine => Hypoxanthine + D-Ribose  (cytoplasm)
   Genes: lp_0363 or lp_2591 or lp_2825

78. purine-nucleoside phosphorylase (Inosine), EC 2.4.2.1
   Phosphate + Inosine <=> Hypoxanthine + alpha-D-Ribose 1-phosphate  (cytoplasm)
   Genes: lp_0125

79. purine-nucleoside phosphorylase (Adenosine), EC 2.4.2.1
   Phosphate + Adenosine <=> Adenine + alpha-D-Ribose 1-phosphate  (cytoplasm)
   Genes: lp_0125

80. adenine deaminase, EC 3.5.4.2
   H2O + H+ + Adenine => Ammonium + Hypoxanthine  (cytoplasm)
   Genes: lp_3334

81. purine-nucleoside phosphorylase (Guanosine), EC 2.4.2.1
   Phosphate + Guanosine <=> Guanine + alpha-D-Ribose 1-phosphate  (cytoplasm)
   Genes: lp_0125

82. purine-nucleoside phosphorylase (Xanthosine), EC 2.4.2.1
   Phosphate + Xanthosine <=> Xanthine + alpha-D-Ribose 1-phosphate  (cytoplasm)
   Genes: lp_0125

83. xanthine phosphoribosyltransferase, EC 2.4.2.22
   5-Phospho-alpha-D-ribose 1-diphosphate + Xanthine => Diphosphate + Xanthosine 5-phosphate  (cytoplasm)
   Genes: lp_1139

84. 5'-nucleotidase (XMP), EC 3.1.3.5
   H2O + Xanthosine 5-phosphate => Phosphate + Xanthosine  (cytoplasm)
   Genes: lp_2237

85. purine nucleosidase (xanthosine), EC 3.2.2.1
   H2O + Xanthosine => D-Ribose + Xanthine  (cytoplasm)
   Genes: lp_0363 or lp_2591 or lp_2825

86. 5'-nucleotidase (GMP), EC 3.1.3.5
   H2O + GMP => Phosphate + Guanosine  (cytoplasm)
   Genes: lp_2237

87. purine nucleosidase (guanosine), EC 3.2.2.1
   H2O + Guanosine => Guanine + D-Ribose  (cytoplasm)
   Genes: lp_0363 or lp_2591 or lp_2825

88. nucleoside-triphosphatase (ITP), EC 3.6.1.15
   H2O + ITP => H+ + Phosphate + IDP  (cytoplasm)
   Genes: lp_3461 or lp_1264

89. cytidylate kinase (CMP), EC 2.7.4.14
   ATP + CMP <=> ADP + CDP  (cytoplasm)
   Genes: lp_1883

90. nucleoside-diphosphate kinase (ATP:CDP), EC 2.7.4.6
   ATP + CDP <=> ADP + CTP  (cytoplasm)
   Genes: lp_0242

91. Nucleoside triphosphate pyrophosphorylase (ctp), EC 3.6.1.19
   H2O + CTP => H+ + Diphosphate + CMP  (cytoplasm)
   Genes: lp_0119 or lp_2114

92. ribonucleoside-triphosphate reductase (CTP), EC 1.17.4.2
   CTP + Reduced thioredoxin => H2O + dCTP + Oxidized thioredoxin  (cytoplasm)
   Genes: lp_2673 or lp_2932

93. nucleoside-triphosphatase (CTP), EC 3.6.1.15
   H2O + CTP => H+ + Phosphate + CDP  (cytoplasm)
   Genes: lp_3461 or lp_1264

94. ribonucleoside-diphosphate reductase (CDP), EC 1.17.4.1
   CDP + Reduced thioredoxin => H2O + dCDP + Oxidized thioredoxin  (cytoplasm)
   Genes: lp_0692 and lp_0693

95. dCMP deaminase (CMP), EC 3.5.4.12
   H2O + H+ + CMP => UMP + Ammonium  (cytoplasm)
   Genes: lp_2130

96. dihydroorotase, EC 3.5.2.3
   H2O + (S)-Dihydroorotate <=> H+ + N-Carbamoyl-L-aspartate  (cytoplasm)
   Genes: lp_2702

97. deoxyinosine kinase, EC 2.7.1.76
   ATP + Deoxyinosine => ADP + dIMP  (cytoplasm)
   Genes: lp_1011 or lp_1329

98. 2'-Deoxyinosine-5'-triphosphate pyrophosphohydrolase, EC 3.6.1.19
   H2O + dITP <=> Diphosphate + dIMP  (cytoplasm)
   Genes: lp_2267

99. GTP diphosphokinase, EC 2.7.6.5
   ATP + GTP => H+ + AMP + Guanosine 3-diphosphate 5-triphosphate  (cytoplasm)
   Genes: lp_0293 or lp_2223 or lp_1987

100. guanosine 3'-diphosphate 5'-triphosphate 5'-phosphohydrolase, EC 3.6.1.40
   H2O + Guanosine 3-diphosphate 5-triphosphate => H+ + Phosphate + Guanosine 3',5'-bis(diphosphate)  (cytoplasm)
   Genes: lp_1837 or lp_0446 or lp_0843

101. guanosine-3',5'-bis(diphosphate) 3'-diphosphatase, EC 3.1.7.2
   H2O + Guanosine 3',5'-bis(diphosphate) => H+ + Diphosphate + GDP  (cytoplasm)
   Genes: lp_1987

102. nucleoside-diphosphate kinase (ATP:GDP), EC 2.7.4.6
   ATP + GDP <=> ADP + GTP  (cytoplasm)
   Genes: lp_0242

103. nucleoside-diphosphate kinase (ATP:UDP), EC 2.7.4.6
   ATP + UDP <=> ADP + UTP  (cytoplasm)
   Genes: lp_0242

104. CTP synthase (NH3), EC 6.3.4.2
   ATP + Ammonium + UTP => ADP + 2 H+ + Phosphate + CTP  (cytoplasm)
   Genes: lp_0481

105. CTP synthase (glutamine), EC 6.3.4.2
   ATP + H2O + L-Glutamine + UTP => ADP + 2 H+ + Phosphate + L-Glutamate + CTP  (cytoplasm)
   Genes: lp_0481

106. Nucleoside triphosphate pyrophosphorylase (utp), EC 3.6.1.19
   H2O + UTP => H+ + UMP + Diphosphate  (cytoplasm)
   Genes: lp_0119 or lp_2114

107. ribonucleoside-triphosphate reductase (UTP), EC 1.17.4.2
   UTP + Reduced thioredoxin => H2O + dUTP + Oxidized thioredoxin  (cytoplasm)
   Genes: lp_2673 or lp_2932

108. UTP cytidine 5 phosphotransferase, EC 2.7.1.48
   UTP + Cytidine <=> H+ + CMP + UDP  (cytoplasm)
   Genes: lp_1562

109. 5'-nucleotidase (CMP), EC 3.1.3.5
   H2O + CMP => Phosphate + Cytidine  (cytoplasm)
   Genes: lp_2237

110. cytidine kinase (ATP), EC 2.7.1.48
   ATP + Cytidine => ADP + H+ + CMP  (cytoplasm)
   Genes: lp_1562

111. cytidine kinase (GTP), EC 2.7.1.48
   GTP + Cytidine => H+ + GDP + CMP  (cytoplasm)
   Genes: lp_1562

112. 5'-nucleotidase (AMP), EC 3.1.3.5
   H2O + AMP => Phosphate + Adenosine  (cytoplasm)
   Genes: lp_2237

113. Adenosine deaminase, EC 3.5.4.4
   H2O + H+ + Adenosine => Inosine + Ammonium  (cytoplasm)
   Genes: lp_0696

114. purine nucleosidase (adenosine), EC 3.2.2.1
   H2O + Adenosine => Adenine + D-Ribose  (cytoplasm)
   Genes: lp_0363 or lp_2591 or lp_2825

115. GTP hydrolase, EC 3.6.1.15
   H2O + GTP => H+ + Phosphate + GDP  (cytoplasm)
   Genes: lp_2094 or lp_2119 or lp_0896 or lp_1687

116. Nucleoside triphosphate pyrophosphorylase (xtp), EC 3.6.1.19
   H2O + XTP => H+ + Diphosphate + Xanthosine 5-phosphate  (cytoplasm)
   Genes: lp_2267

117. Nucleoside triphosphate pyrophosphorylase (gtp), EC 3.6.1.19
   H2O + GTP => H+ + Diphosphate + GMP  (cytoplasm)
   Genes: lp_0119 or lp_2114

118. Nucleoside triphosphate pyrophosphorylase (atp), EC 3.6.1.19
   ATP + H2O => H+ + AMP + Diphosphate  (cytoplasm)
   Genes: lp_0119 or lp_2114

119. orotidine-5'-phosphate decarboxylase, EC 4.1.1.23
   H+ + Orotidine 5-phosphate => CO2 + UMP  (cytoplasm)
   Genes: lp_2698

120. 3',5'-cyclic-nucleotide phosphodiesterase, EC 3.1.4.17
   H2O + cAMP => H+ + AMP  (cytoplasm)
   Genes: lp_3251

121. 3',5'-cyclic-nucleotide phosphodiesterase, EC 3.1.4.17
   H2O + 3,5-Cyclic dAMP => H+ + dAMP  (cytoplasm)
   Genes: lp_3251

122. 3',5'-cyclic-nucleotide phosphodiesterase, EC 3.1.4.17
   H2O + 3,5-Cyclic IMP => H+ + IMP  (cytoplasm)
   Genes: lp_3251

123. 3',5'-cyclic-nucleotide phosphodiesterase, EC 3.1.4.17
   H2O + 3,5-Cyclic GMP => H+ + GMP  (cytoplasm)
   Genes: lp_3251

124. 3',5'-cyclic-nucleotide phosphodiesterase, EC 3.1.4.17
   H2O + 3,5-Cyclic CMP => H+ + CMP  (cytoplasm)
   Genes: lp_3251

125. phosphoribosylformylglycinamidine synthase, EC 6.3.5.3
   ATP + H2O + L-Glutamine + N2-Formyl-N1-(5-phospho-D-ribosyl)glycinamide => ADP + 2 H+ + Phosphate + L-Glutamate + 2-(Formamido)-N1-(5-phospho-D-ribosyl)acetamidine  (cytoplasm)
   Genes: lp_2724 and lp_2725 and lp_2726

126. phosphoribosylaminoimidazole synthetase, EC 6.3.3.1
   ATP + 2-(Formamido)-N1-(5-phospho-D-ribosyl)acetamidine => ADP + H+ + Phosphate + 5-amino-1-(5-phospho-D-ribosyl)imidazole  (cytoplasm)
   Genes: lp_2722

127. phosphoribosylaminoimidazole carboxylase, EC 4.1.1.21
   CO2 + 5-amino-1-(5-phospho-D-ribosyl)imidazole => H+ + 5-amino-1-(5-phospho-D-ribosyl)imidazole-4-carboxylate  (cytoplasm)
   Genes: (lp_2728 and lp_2729) or (lp_1141 and lp_2729)

128. phosphoribosylaminoimidazolesuccinocarboxamide synthase, EC 6.3.2.6
   ATP + L-Aspartate + 5-amino-1-(5-phospho-D-ribosyl)imidazole-4-carboxylate <=> ADP + H+ + Phosphate + (S)-2-[5-Amino-1-(5-phospho-D-ribosyl)imidazole-4-carboxamido]succinate  (cytoplasm)
   Genes: lp_2727

129. adenylosuccinate lyase, EC 4.3.2.2
   (S)-2-[5-Amino-1-(5-phospho-D-ribosyl)imidazole-4-carboxamido]succinate => Fumarate + 5-Amino-1-(5-Phospho-D-ribosyl)imidazole-4-carboxamide  (cytoplasm)
   Genes: lp_3269

130. 5-amino-1-(5-phospho-D-ribosyl)imidazole:carbon-dioxide ligase (ADP-forming), EC 6.3.4.18
   ATP + 5-amino-1-(5-phospho-D-ribosyl)imidazole + Bicarbonate => ADP + 2 H+ + Phosphate + 5-phosphoribosyl-5-carboxyaminoimidazole  (cytoplasm)
   Genes: lp_2728

131. 5-carboxyamino-1-(5-phospho-D-ribosyl)imidazole carboxymutase, EC 5.4.99.18
   5-phosphoribosyl-5-carboxyaminoimidazole => 5-amino-1-(5-phospho-D-ribosyl)imidazole-4-carboxylate  (cytoplasm)
   Genes: lp_2729

132. ribonucleoside-diphosphate reductase (ADP), EC 1.17.4.1
   ADP + Reduced thioredoxin => H2O + dADP + Oxidized thioredoxin  (cytoplasm)
   Genes: lp_0692 and lp_0693

133. ribonucleoside-diphosphate reductase (GDP), EC 1.17.4.1
   GDP + Reduced thioredoxin => H2O + Oxidized thioredoxin + dGDP  (cytoplasm)
   Genes: lp_0692 and lp_0693

134. ribonucleoside-diphosphate reductase (UDP), EC 1.17.4.1
   UDP + Reduced thioredoxin => H2O + Oxidized thioredoxin + dUDP  (cytoplasm)
   Genes: lp_0692 and lp_0693

135. ribonucleoside-triphosphate reductase (ATP), EC 1.17.4.2
   ATP + Reduced thioredoxin => H2O + dATP + Oxidized thioredoxin  (cytoplasm)
   Genes: lp_2673 or lp_2932

136. ribonucleoside-triphosphate reductase (GTP), EC 1.17.4.2
   GTP + Reduced thioredoxin => H2O + dGTP + Oxidized thioredoxin  (cytoplasm)
   Genes: lp_2673 or lp_2932

137. GDP diphosphokinase, EC 2.7.6.5
   ATP + GDP => AMP + Guanosine 3',5'-bis(diphosphate)  (cytoplasm)
   Genes: lp_1987

138. deoxyguanosine kinase, EC 2.7.1.77
   ATP + Deoxyguanosine => ADP + H+ + dGMP  (cytoplasm)
   Genes: lp_1011 or lp_1329

139. 2'-Deoxyguanosine 5'-monophosphate phosphohydrolase, EC 3.1.3.5
   H2O + dGMP => Phosphate + Deoxyguanosine  (cytoplasm)
   Genes: lp_2237

140. ATP:nucleoside-diphosphate phosphatransferase, EC 2.7.4.6
   ATP + DIDP; 2'-deoxyinosine-5'-diphosphate(3-) => ADP + dITP  (cytoplasm)
   Genes: lp_0242

141. nucleoside-triphosphatase (dITP), EC 3.6.1.15
   H2O + dITP => H+ + Phosphate + DIDP; 2'-deoxyinosine-5'-diphosphate(3-)  (cytoplasm)
   Genes: lp_3461 or lp_1264

Genes: lp_0696, lp_3334, lp_1058, lp_2086, lp_1379, lp_3269, lp_3270, lp_2728, lp_2729, lp_1141, lp_2700, lp_1784, lp_2701, lp_1783, lp_0526, lp_0527, lp_0481, lp_1562, lp_1883, lp_1329, lp_1011, lp_2130, lp_2699, lp_2702, lp_0703, lp_2379, lp_0125, lp_0604, lp_1585, lp_1612, lp_0866, lp_2723, lp_3271, lp_0914, lp_0117, lp_0073, lp_0293, lp_2223, lp_1987, lp_0546, lp_2720, lp_3194, lp_0242, lp_2237, lp_2094, lp_2119, lp_0896, lp_1687, lp_2267, lp_0119, lp_2114, lp_2698, lp_2697, lp_3251, lp_0363, lp_2591, lp_2825, lp_2719, lp_2722, lp_2727, lp_2724, lp_2725, lp_2726, lp_3615, lp_0692, lp_0693, lp_2673, lp_2932, lp_1870, lp_2374, lp_2053, lp_1139, lp_1837, lp_0446, lp_0843, lp_3461, lp_1264